One subsystem of Psychrobacter_sp_S7_bc06_testmultiplegenomes (TheMEMOLab/SalmonMicrobialGenomeAtlas_SMGA), a genome-scale metabolic model of an organism or community that the file does not name: 4 reactions and 5 genes.

- Propinol adenylate + CoA ⇌ AMP + H+ + Propanoyl-CoA in the cytosol. Propinol Adenylate:Coa Ligase (AMP-Forming) Ec:6.2.1.17 Ec:6.2.1.1, encoded by Psychrobacter_sp._S7_bc06__testmultiplegenomes.RAST.CDS.210 or Psychrobacter_sp._S7_bc06__testmultiplegenomes.RAST.CDS.209.
- ATP + D-glycerate → 3-Phospho-D-glycerate + ADP + H+ in the cytosol. ATP:(R)-Glycerate 3-Phosphotransferase Ec:2.7.1.31, encoded by Psychrobacter_sp._S7_bc06__testmultiplegenomes.RAST.CDS.966.
- Isocitrate + NADP+ ⇌ oxalatosuccinate(3-) + H+ + NADPH in the cytosol. Isocitrate:NADP+ Oxidoreductase (Decarboxylating) Ec:1.1.1.42, encoded by Psychrobacter_sp._S7_bc06__testmultiplegenomes.RAST.CDS.341 or Psychrobacter_sp._S7_bc06__testmultiplegenomes.RAST.CDS.339.
- oxalatosuccinate(3-) + H+ → 2-Oxoglutarate + CO2 in the cytosol. Oxalosuccinate:NADP+ Oxidoreductase (Decarboxylating) Ec:1.1.1.42, encoded by Psychrobacter_sp._S7_bc06__testmultiplegenomes.RAST.CDS.341 or Psychrobacter_sp._S7_bc06__testmultiplegenomes.RAST.CDS.339.

Subsystem: Unassigned